# Cardiolipin Biosynthesis CL(16:0/a-17:0/i-19:0/i-20:0) (SMP0208476)

Organism: Homo sapiens
Category: Metabolic

## Reactions among these elements
1. Dihydroxyacetone phosphate + NADH => Glycerol 3-phosphate + NAD; enzyme: Glycerol-3-phosphate dehydrogenase [NAD(+)], cytoplasmic (GPD1)

## Proteins
Glycerol-3-phosphate dehydrogenase [NAD(+)], cytoplasmic (GPD1, P21695); 1-Acyl-sn-glycerol-3-phosphate acyltransferase epsilon (AGPAT5, Q9NUQ2); Phosphatidate cytidylyltransferase 2 (CDS2, O95674); CDP-diacylglycerol--glycerol-3-phosphate 3-phosphatidyltransferase, mitochondrial (PGS1, Q32NB8); Phosphatidylglycerophosphatase and protein-tyrosine phosphatase 1 (PTPMT1, Q8WUK0); Cardiolipin synthase (CRLS1, Q9UJA2); Glycerol-3-phosphate acyltransferase

## Genes in the diagram
GPAM

## Metabolites
Anteisoheptadecanoyl-CoA; CDP-DG(i-19:0/i-20:0); Coenzyme A; Cytidine monophosphate; Cytidine triphosphate; Dihydroxyacetone phosphate; Glycerol 3-phosphate; Hydrogen Ion; LysoPA(16:0/0:0); NAD; NADH; PG(16:0/16:0); Phosphate; Pyrophosphate; Water

## Summary
Cardiolipin (CL) is an important component of the inner mitochondrial membrane where it constitutes about 20% of the total lipid composition. It is essential for the optimal function of numerous enzymes that are involved in mitochondrial energy metabolism (Wikipedia). Cardiolipin biosynthesis occurs mainly in the mitochondria, but there also exists an alternative synthesis route for CDP-diacylglycerol that takes place in the endoplasmic reticulum. This second route may supplement this pathway. All membrane-localized enzymes are coloured dark green in the image. First, dihydroxyacetone phosphate (or glycerone phosphate) from glycolysis is used by the cytosolic enzyme glycerol-3-phosphate dehydrogenase [NAD(+)] to synthesize sn-glycerol 3-phosphate. Second, the mitochondrial outer membrane enzyme glycerol-3-phosphate acyltransferase esterifies an acyl-group to the sn-1 position of sn-glycerol 3-phosphate to form 1-acyl-sn-glycerol 3-phosphate (lysophosphatidic acid or LPA). Third, the enzyme 1-acyl-sn-glycerol-3-phosphate acyltransferase converts LPA into phosphatidic acid (PA or 1,2-diacyl-sn-glycerol 3-phosphate) by esterifying an acyl-group to the sn-2 position of the glycerol backbone. PA is then transferred to the inner mitochondrial membrane to continue cardiolipin synthesis. Fourth, magnesium-dependent phosphatidate cytidylyltransferase catalyzes the conversion of PA into CDP-diacylglycerol. Fifth, CDP-diacylglycerol--glycerol-3-phosphate 3-phosphatidyltransferase synthesizes phosphatidylglycerophosphate (PGP). Sixth, phosphatidylglycerophosphatase and protein-tyrosine phosphatase dephosphorylates PGP to form phosphatidylglycerol (PG). Last, cardiolipin synthase catalyzes the synthesis of cardiolipin by transferring a phosphatidyl group from a second CDP-diacylglycerol to PG. It requires a divalent metal cation cofactor.

## References
PMID 16678169, PMID 21173190, PMID 22409430, PMID 18238778, PMID 16460752, PMID 24549054, PMID 7772607, PMID 14702039, PMID 17974005